SRR9220487.asm1 (Gibbons-Lab/2021_microbiome_course_data): Fructose and mannose metabolism
Organism: an organism or community that the file does not name
8 reactions and 14 genes.
The model file names no subsystems; reactions are grouped by the subsystem or pathway that their identifiers have in BiGG, VMH, KEGG or MetaCyc, so a group may be only a fragment of its pathway.

1. A6PAG
   ATP + D-Galactose => ADP + D-Galactose 6-phosphate + H+  (cytosol)
   Genes: k141_13_34

2. CD6P
   CTP + D-Fructose 6-phosphate => CDP + D-Fructose 1,6-bisphosphate + H+  (cytosol)
   Genes: k141_74_68

3. D Fructose 1 phosphate D glyceraldehyde 3 phosphate lyase (FBA2), EC 4.1.2.13
   D-Fructose 1-phosphate <=> Dihydroxyacetone phosphate + D-Glyceraldehyde  (cytosol)
   Genes: k141_109_31 or k141_33_170 or k141_64_86

4. ID6P
   D-Fructose 6-phosphate + ITP => D-Fructose 1,6-bisphosphate + H+ + IDP  (cytosol)
   Genes: k141_74_68

5. Mannose 1 phosphate guanylyltransferase (MAN1PT), EC 2.7.7.13
   GTP + H+ + D-Mannose 1-phosphate => GDP-D-mannose + Diphosphate  (cytosol)
   Genes: k141_154_26 or k141_32_131 or k141_53_53 or k141_94_24

6. L-rhamnose transport via proton symport (RMNt)
   H+ [extracellular space] + L-Rhamnose [extracellular space] => H+ [cytosol] + L-Rhamnose [cytosol]
   Genes: k141_149_125

7. D sorbitol dehydrogenase  D fructose producing (SBTD_D2), EC 1.1.1.14, 1.1.1.15
   Nicotinamide adenine dinucleotide + D-Sorbitol => D-Fructose + H+ + Nicotinamide adenine dinucleotide - reduced  (cytosol)
   Genes: k141_124_55 or k141_146_11 or k141_149_124 or k141_149_126

8. UTP:D-fructose-6-phosphate 1-phosphotransferase EC:2.7.1.11 (r0191)
   D-Fructose 6-phosphate + UTP => D-Fructose 1,6-bisphosphate + H+ + UDP  (cytosol)
   Genes: k141_74_68

Genes: k141_13_34, k141_74_68, k141_109_31, k141_33_170, k141_64_86, k141_154_26, k141_32_131, k141_53_53, k141_94_24, k141_149_125, k141_124_55, k141_146_11, k141_149_124, k141_149_126